GCA_025148125.1 (dienerlab/2026_strain_course): L-citrulline degradation
Organism: an organism or community that the file does not name
3 reactions and 3 genes.

1. ATP:carbamate phosphotransferase, EC 2.7.2.2
   ATP + Carbamate <-> ADP + Carbamoylphosphate  (cytosol)
   Genes: CP102267_1_2090 or CP102267_1_3317

2. Carbamoyl-phosphate:L-ornithine carbamoyltransferase, EC 2.1.3.3
   Carbamoylphosphate + Ornithine -> Phosphate + H+ + Citrulline  (cytosol)
   Genes: CP102267_1_76

3. carbamate hydro-lyase, EC 3.5.1.110, 4.2.1.104
   2 H+ + Carbamate <-> CO2 + NH3  (cytosol)

Genes: CP102267_1_2090, CP102267_1_3317, CP102267_1_76